Bacillota_E_sp_3 (MetabioinfomicsLab/Sanguineti_2025_code): seed.pwy550
Organism: an organism or community that the file does not name
14 reactions and 12 genes.

1. L-Alanine:tRNA(Ala) ligase (AMP-forming), EC 6.1.1.7
   ATP + L-Alanine + tRNA(Ala) <=> H+ + AMP + PPi + L-Alanyl-tRNA  (cytosol)
   Genes: mca_mca_bin_173119_contig_21509_1954_8

2. L-Asparagine:tRNA(Asn) ligase (AMP-forming), EC 6.1.1.22
   ATP + L-Asparagine + tRNA(Asn) <=> H+ + AMP + PPi + Asn-tRNA(Asn)  (cytosol)
   Genes: mca_mca_bin_173119_contig_25580_2598_3884

3. L-Histidine:tRNA(His) ligase (AMP-forming), EC 6.1.1.21
   ATP + L-Histidine + tRNA(His) <=> H+ + AMP + PPi + L-Histidyl-tRNA(His)  (cytosol)
   Genes: mca_mca_bin_173119_contig_107192_1167_1

4. L-Isoleucine:tRNA(Ile) ligase (AMP-forming), EC 6.1.1.5
   ATP + L-Isoleucine + tRNA(Ile) => H+ + AMP + PPi + L-Isoleucyl-tRNA(Ile)  (cytosol)
   Genes: mca_mca_bin_173119_contig_29305_6464_9472

5. L-Leucine:tRNA(Leu) ligase (AMP-forming), EC 6.1.1.4
   ATP + L-Leucine + tRNA(Leu) <=> H+ + AMP + PPi + L-Leucyl-tRNA  (cytosol)
   Genes: mca_mca_bin_173119_contig_1529_3021_541

6. L-Methionine:tRNAMet ligase (AMP-forming), EC 6.1.1.10
   ATP + L-Methionine + tRNA(Met) <=> H+ + AMP + PPi + L-Methionyl-tRNA  (cytosol)
   Genes: mca_mca_bin_173119_contig_50230_106_1758

7. L-Phenylalanine:tRNA(Ala) ligase (AMP-forming), EC 6.1.1.20
   ATP + L-Phenylalanine + tRNA(Phe) <=> H+ + AMP + PPi + L-Phenylalanyl-tRNA(Phe)  (cytosol)
   Genes: mca_mca_bin_173119_contig_64145_1738_2

8. L-Proline:tRNA(Pro) ligase (AMP-forming), EC 6.1.1.15
   ATP + L-Proline + tRNA(Pro) <=> 2 H+ + AMP + PPi + L-Prolyl-tRNA(Pro)  (cytosol)
   Genes: mca_mca_bin_173119_contig_70329_22_1734

9. L-Threonine:tRNA(Thr) ligase (AMP-forming), EC 6.1.1.3
   ATP + L-Threonine + tRNA(Thr) <=> 2 H+ + AMP + PPi + L-Threonyl-tRNA(Thr)  (cytosol)
   Genes: mca_mca_bin_173119_contig_128738_192_2102

10. L-Tryptophan -tRNA(Trp) ligase (AMP-forming), EC 6.1.1.2
   ATP + L-Tryptophan + tRNA(Trp) => H+ + AMP + PPi + L-Tryptophanyl-tRNA(Trp)  (cytosol)
   Genes: mca_mca_bin_173119_contig_157718_1970_996

11. L-Valine:tRNAVal ligase (AMP-forming), EC 6.1.1.9
   ATP + L-Valine + tRNA(Val) <=> H+ + AMP + PPi + L-Valyl-tRNA(Val)  (cytosol)
   Genes: mca_mca_bin_173119_contig_29305_6464_9472

12. L-Aspartate:tRNA(Asp) ligase (AMP-forming), EC 6.1.1.12
   ATP + L-Aspartate + tRNA(Asp) <=> H+ + AMP + PPi + L-Aspartyl-tRNA(Asp)  (cytosol)
   Genes: mca_mca_bin_173119_contig_25580_2598_3884

13. L-Glutamate:tRNA(Glu) ligase (AMP-forming), EC 6.1.1.17
   ATP + L-Glutamate + tRNA-Glu => H+ + AMP + PPi + L-Glutamyl-tRNA-Glu  (cytosol)
   Genes: mca_mca_bin_173119_contig_39349_1515_2942

14. Lysyl-tRNA synthetase, EC 6.1.1.6
   ATP + L-Lysine + tRNA(Lys) <=> H+ + AMP + PPi + L-Lysine-tRNA (Lys)  (cytosol)
   Genes: mca_mca_bin_173119_contig_169033_462_1844

Genes: mca_mca_bin_173119_contig_21509_1954_8, mca_mca_bin_173119_contig_25580_2598_3884, mca_mca_bin_173119_contig_107192_1167_1, mca_mca_bin_173119_contig_29305_6464_9472, mca_mca_bin_173119_contig_1529_3021_541, mca_mca_bin_173119_contig_50230_106_1758, mca_mca_bin_173119_contig_64145_1738_2, mca_mca_bin_173119_contig_70329_22_1734, mca_mca_bin_173119_contig_128738_192_2102, mca_mca_bin_173119_contig_157718_1970_996, mca_mca_bin_173119_contig_39349_1515_2942, mca_mca_bin_173119_contig_169033_462_1844